GCF_000154205.1_ASM15420v1_genomic (zimmmermann-kogadeeva-group/GEMsembler): L-tyrosine degradation III
Organism: an organism or community that the file does not name
4 reactions and 7 genes.

- 2-Oxoglutarate + L-Tryptophan <=> L-Glutamate + Indolepyruvate in the cytosol. L-Tryptophan:2-oxoglutarate aminotransferase (EC 2.6.1.1, 2.6.1.57, 2.6.1.27), encoded by NZ_DS362220.1_144831_143671 or NZ_DS362231.1_21571_22740 or NZ_DS362236.1_40060_38915 or NZ_DS362241.1_117637_119247 or NZ_DS362247.1_263110_261971 or NZ_DS362249.1_19696_18503. KEGG R00684; MetaNetX MNXR104947.
- 2-Oxoglutarate + L-Phenylalanine <=> L-Glutamate + Phenylpyruvate in the cytosol. L-Phenylalanine:2-oxoglutarate aminotransferase (EC 2.6.1.1, 2.6.1.57, 2.6.1.27), encoded by NZ_DS362220.1_144831_143671 or NZ_DS362231.1_21571_22740 or NZ_DS362236.1_40060_38915 or NZ_DS362241.1_117637_119247 or NZ_DS362247.1_263110_261971 or NZ_DS362249.1_19696_18503. MetaNetX MNXR102631.
- 2-Oxoglutarate + 5-Hydroxy-L-tryptophan <=> L-Glutamate + 5-Hydroxyindolepyruvate in the cytosol. 5-Hydroxy-L-tryptophan:2-oxoglutarate aminotransferase (EC 2.6.1.1, 2.6.1.57, 2.6.1.27), encoded by NZ_DS362220.1_144831_143671 or NZ_DS362231.1_21571_22740 or NZ_DS362236.1_40060_38915 or NZ_DS362241.1_117637_119247 or NZ_DS362247.1_263110_261971 or NZ_DS362249.1_19696_18503. MetaNetX MNXR107675.
- H+ + NADH + Propanal <=> NAD + Optal in the cytosol. Propane-1,3-diol:NAD+ 1-oxidoreductase (EC 1.1.1.202), encoded by NZ_DS362234.1_69681_68536. KEGG R02377; MetaNetX MNXR95727.